Pathway: Other types of O-glycan biosynthesis - Amycolatopsis sp. CA-230715
KEGG pathway amyz00514
Organism: Amycolatopsis sp. CA-230715 (Prokaryotes > Bacteria > Actinomycetota > Amycolatopsis)
The steps and any description are KEGG's general ones. This genome's genes are matched to them by orthology.
Only part of this genome's gene assignments is listed here.
Class: Metabolism > Glycan biosynthesis and metabolism

O-linked glycosylation is the attachment of monosaccharides to the hydroxyl groups of amino acids, mostly serine and threonine, and is found in eukaryotes, archaea and bacteria. O-glycans exhibit diverse types of modifications where the innermost monosaccharide is N-acetylgalactosamine (map00512), mannose in mammals (map00515), and others (this map) including N-acetylglucosamine, fucose, glucose, galactose, mannose in yeast and arabinose in plants.

Reactions
Dolichyl phosphate D-mannose + [Protein]-L-serine <=> Dolichyl phosphate + G13027 (R07620, EC 2.4.1.109). Catalysed by dolichyl-phosphate-mannose-protein mannosyltransferase: pmt_1 (HUW46_05367), pmt_2 (HUW46_06618).
